One subsystem of CS_bin_14_pep (JianfengLiu1/Biohydrogen_GEMs_iMeta), a genome-scale metabolic model of an organism or community that the file does not name: 3 reactions and 2 genes.
The model file names no subsystems; reactions are grouped by the subsystem or pathway that their identifiers have in BiGG, VMH, KEGG or MetaCyc, so a group may be only a fragment of its pathway.

1. Acid phosphatase (FMN), EC 3.1.3.102, 3.1.3.2
   FMN C17H19N4O9P + H2O => Phosphate + Riboflavin C17H20N4O6  (cytosol)
   Genes: CS_bin_14_GM000984

2. GTP cyclohydrolase II
   GTP + 3 H2O => 2 5 Diamino 6 hydroxy 4 5 phosphoribosylamino pyrimidine + Formate + 2 H+ + Diphosphate  (cytosol)
   Genes: CS_bin_14_GM000134

3. Diaminohydroxyphosphoribosylaminopyrimidine deaminase
   2 5 Diamino 6 hydroxy 4 5 phosphoribosylamino pyrimidine + H2O + H+ => 5-Amino-6-(5'-phosphoribosylamino)uracil + Ammonium  (cytosol)

Genes: CS_bin_14_GM000984, CS_bin_14_GM000134

Subsystem: Riboflavin metabolism